Tryptophan metabolism in Staphylococcus aureus (strain ECT-R 2)
Subsystem of Path2Models BMID000000142376, a genome-scale metabolic model of Staphylococcus aureus (strain ECT-R 2). It holds 6 reactions and 7 genes.
The model assigns no subsystems; reactions are grouped by the KEGG pathway of their KEGG reaction, so a group may be only a fragment of its pathway. Arrows are two-way because the pipeline did not curate directions.

- CoA + acetoacetyl-CoA(4-) <=> 2 acetyl-CoA(4-) in the intracellular. Acetyl-CoA:acetyl-CoA C-acetyltransferase (EC 2.3.1.16, 2.3.1.9), encoded by ECTR2_315 or ECTR2_529.
- 2 H(+) + 2 hydrogen peroxide + 2 superoxide + Cinnavalininate <=> 2 3-hydroxyanthranilate + 4 dioxygen in the intracellular. R02670 (EC 1.11.1.21, 1.11.1.6), encoded by ECTR2_1193.
- H(+) + 3-(indol-3-yl)pyruvate <=> CO(2) + indole-3-acetaldehyde in the intracellular. 3-(indol-3-yl)pyruvate carboxy-lyase [(2-indol-3-yl)acetaldehyde-forming] (EC 4.1.1.43, 4.1.1.74), encoded by ECTR2_151.
- CO(2) + crotonoyl-CoA(4-) + a reduced electron-transfer flavoprotein <=> Electron-transferring flavoprotein + glutaryl-CoA(5-) in the intracellular. Glutaryl-CoA:(acceptor) 2,3-oxidoreductase (decarboxylating) (EC 1.3.8.6, 1.3.99.7), encoded by ECTR2_193.
- CoA + 2-oxoadipate(2-) + NAD(+) <=> NADH(2-) + CO(2) + glutaryl-CoA(5-) in the intracellular. 2-oxoadipate dehydrogenase complex (EC 1.2.1.52, 1.2.4.2, 1.8.1.4, 2.3.1.61), encoded by ECTR2_1270.
- H(+) + NADH(2-) + acetoacetyl-CoA(4-) <=> (S)-3-hydroxybutanoyl-CoA(4-) + NAD(+) in the intracellular. (S)-3-Hydroxybutanoyl-CoA:NAD+ oxidoreductase (EC 1.1.1.157, 1.1.1.211, 1.1.1.35), encoded by ECTR2_192.